1382923.3 (emmamglass/PATHGENN): L-lysine fermentation to acetate and butanoate
Organism: Helicobacter pylori oki154
3 reactions.
The model file names no subsystems; reactions are grouped by the subsystem or pathway that their identifiers have in BiGG, VMH, KEGG or MetaCyc, so a group may be only a fragment of its pathway.

- L-beta-Lysine -> (3S,5S)-3,5-diaminocaproate in the cytosol. (3S)-3,6-diaminohexanoate 5,6-aminomutase (EC 5.4.3.3), no gene assigned.
- (3S,5S)-3,5-diaminocaproate + H2O + NAD -> NADH + NH3 + H+ + (S)-5-Amino-3-oxohexanoate in the cytosol. L-Erythro-3,5-Diaminohexanoate Dehydrogenase (EC 1.4.1.11), no gene assigned.
- (S)-5-Amino-3-oxohexanoate + Acetyl-CoA -> 3-Aminobutanoyl-CoA + Acetoacetate in the cytosol. R125-RXN (EC 2.3.1.247), no gene assigned.